AGORA2 Blautia massiliensis GD9: Glycerophospholipid metabolism (part 2 of 2)
Organism: Blautia massiliensis GD9
172 reactions and 22 genes.

90. anteisoheptadecanoyl-UDP-glucosyltransferase (diglucosyl)
   Monoglucosyl-1,2 dianteisoheptadecanoylglycerol + UDPglucose <=> Diglucosyl-1,2 dianteisoheptadecanoylglycerol + H+ + UDP  (cytosol)
   MetaNetX MNXR80520

91. anteisoheptadecanoyl-Diacylglycerol kinase, EC 2.7.1.107
   1,2-Dianteisoheptadecanoyl-sn-glycerol + ATP => ADP + H+ + 1,2-dianteisoheptadecanoyl-sn-glycerol 3-phosphate (14-methyl-hexadecanoyl, anteiso-C17)  (cytosol)
   Genes: BN3261_RS16235
   MetaNetX MNXR28711

92. isotetradecanoyl-glycerol-3-phosphate O-acyltransferase, EC 2.3.1.15
   Glycerol 3-phosphate + H+ + fa1coa,Iso-C14:0 CoA Isotetradecanoyl-CoA => 1-isotetradecanoyl-sn-glycerol 3-phosphate (12-methyl-tridecanoyl, iso-C14) + CoA  (cytosol)
   Genes: BN3261_RS07505 and BN3261_RS07855
   MetaNetX MNXR28664

93. isotetradecanoyl-1-acylglycerol-3-phosphate O-acyltransferase, EC 2.3.1.51
   1-isotetradecanoyl-sn-glycerol 3-phosphate (12-methyl-tridecanoyl, iso-C14) + fa1coa,Iso-C14:0 CoA Isotetradecanoyl-CoA => CoA + H+ + 1,2-diisotetradecanoyl-sn-glycerol 3-phosphate (12-methyl-tridecanoyl, iso-C14)  (cytosol)
   Genes: BN3261_RS11425 or BN3261_RS13260
   MetaNetX MNXR28673

94. isotetradecanoyl-phosphatidate cytidylyltransferase, EC 2.7.7.41
   CTP + H+ + 1,2-diisotetradecanoyl-sn-glycerol 3-phosphate (12-methyl-tridecanoyl, iso-C14) => CDP-1,2-diisotetradecanoylglycerol (12-methyl-tridecanoyl, iso-C14) + Diphosphate  (cytosol)
   Genes: BN3261_RS12105
   MetaNetX MNXR80503

95. isotetradecanoyl-CDPdiacylglycerolsn-glycerol-3-phosphate 3-phosphatidyltransferase, EC 2.7.8.5
   CDP-1,2-diisotetradecanoylglycerol (12-methyl-tridecanoyl, iso-C14) + Glycerol 3-phosphate => CMP + H+ + Phosphatidylglycerophosphate (12-methyltridecanoyl, iso-C14)  (cytosol)
   Genes: BN3261_RS07285 or BN3261_RS13635
   MetaNetX MNXR28718

96. isotetradecanoyl-CDPdiacylglycerol-serine O-phosphatidyltransferase, EC 2.7.8.8
   CDP-1,2-diisotetradecanoylglycerol (12-methyl-tridecanoyl, iso-C14) + L-serine => CMP + H+ + Phosphatidylserine (12-methyl-tridecanoyl, iso-C14)  (cytosol)
   Genes: BN3261_RS02085
   MetaNetX MNXR28685

97. isotetradecanoyl-phosphatidylserine decarboxylase, EC 4.1.1.65
   H+ + Phosphatidylserine (12-methyl-tridecanoyl, iso-C14) => CO2 + Phosphatidylethanolamine (12-methyl-tridecanoyl, iso-C14)  (cytosol)
   Genes: BN3261_RS02090
   MetaNetX MNXR28691

98. isopentadecanoyl-glycerol-3-phosphate O-acyltransferase, EC 2.3.1.15
   Glycerol 3-phosphate + H+ + fa3coa,Iso-C15:0 CoA Isopentadecanoyl-CoA => 1-isopentadecanoyl-sn-glycerol 3-phosphate (13-methyl-tetradecanoyl, iso-C15) + CoA  (cytosol)
   Genes: BN3261_RS07505 and BN3261_RS07855
   MetaNetX MNXR28665

99. isopentadecanoyl-1-acylglycerol-3-phosphate O-acyltransferase, EC 2.3.1.51
   1-isopentadecanoyl-sn-glycerol 3-phosphate (13-methyl-tetradecanoyl, iso-C15) + fa3coa,Iso-C15:0 CoA Isopentadecanoyl-CoA => CoA + H+ + 1,2-diisopentadecanoyl-sn-glycerol 3-phosphate (13-methyl-tetradecanoyl, iso-C15)  (cytosol)
   Genes: BN3261_RS11425 or BN3261_RS13260
   MetaNetX MNXR28674

100. isopentadecanoyl-phosphatidate cytidylyltransferase, EC 2.7.7.41
   CTP + H+ + 1,2-diisopentadecanoyl-sn-glycerol 3-phosphate (13-methyl-tetradecanoyl, iso-C15) => CDP-1,2-diisopentadecanoylglycerol (13-methyl-tetradecanoyl, iso-C15) + Diphosphate  (cytosol)
   Genes: BN3261_RS12105
   MetaNetX MNXR80504

101. isopentadecanoyl-CDPdiacylglycerolsn-glycerol-3-phosphate 3-phosphatidyltransferase, EC 2.7.8.5
   CDP-1,2-diisopentadecanoylglycerol (13-methyl-tetradecanoyl, iso-C15) + Glycerol 3-phosphate => CMP + H+ + Phosphatidylglycerophosphate (13-methyltetradecanoyl, iso-C15)  (cytosol)
   Genes: BN3261_RS13635 or BN3261_RS07285
   MetaNetX MNXR28719

102. isopentadecanoyl-CDPdiacylglycerol-serine O-phosphatidyltransferase, EC 2.7.8.8
   CDP-1,2-diisopentadecanoylglycerol (13-methyl-tetradecanoyl, iso-C15) + L-serine => CMP + H+ + Phosphatidylserine (13-methyl-tetradecanoyl, iso-C15)  (cytosol)
   Genes: BN3261_RS02085
   MetaNetX MNXR28686

103. isopentadecanoyl-phosphatidylserine decarboxylase, EC 4.1.1.65
   H+ + Phosphatidylserine (13-methyl-tetradecanoyl, iso-C15) => CO2 + Phosphatidylethanolamine (13-methyl-tetradecanoyl, iso-C15)  (cytosol)
   Genes: BN3261_RS02090
   MetaNetX MNXR28692

104. isohexadecanoyl-glycerol-3-phosphate O-acyltransferase, EC 2.3.1.15
   Glycerol 3-phosphate + H+ + fa6coa,Iso-C16:0 CoA Isohexadecanoyl-CoA => 1-isohexadecanoyl-sn-glycerol 3-phosphate (14-methyl-pentadecanoyl, iso-C16) + CoA  (cytosol)
   Genes: BN3261_RS07505 and BN3261_RS07855
   MetaNetX MNXR28667

105. isohexadecanoyl-1-acylglycerol-3-phosphate O-acyltransferase, EC 2.3.1.51
   1-isohexadecanoyl-sn-glycerol 3-phosphate (14-methyl-pentadecanoyl, iso-C16) + fa6coa,Iso-C16:0 CoA Isohexadecanoyl-CoA => CoA + H+ + 1,2-diisohexadecanoyl-sn-glycerol 3-phosphate (14-methyl-pentadecanoyl, iso-C16)  (cytosol)
   Genes: BN3261_RS11425 or BN3261_RS13260
   MetaNetX MNXR28676

106. isohexadecanoyl-phosphatidate cytidylyltransferase, EC 2.7.7.41
   CTP + H+ + 1,2-diisohexadecanoyl-sn-glycerol 3-phosphate (14-methyl-pentadecanoyl, iso-C16) => CDP-1,2-diisohexadecanoylglycerol (14-methyl-pentadecanoyl, iso-C16) + Diphosphate  (cytosol)
   Genes: BN3261_RS12105
   MetaNetX MNXR80506

107. isohexadecanoyl-CDPdiacylglycerolsn-glycerol-3-phosphate 3-phosphatidyltransferase, EC 2.7.8.5
   CDP-1,2-diisohexadecanoylglycerol (14-methyl-pentadecanoyl, iso-C16) + Glycerol 3-phosphate => CMP + H+ + Phosphatidylglycerophosphate (14-methylpentadecanoyl, iso-C16)  (cytosol)
   Genes: BN3261_RS07285 or BN3261_RS13635
   MetaNetX MNXR28721

108. isohexadecanoyl-CDPdiacylglycerol-serine O-phosphatidyltransferase, EC 2.7.8.8
   CDP-1,2-diisohexadecanoylglycerol (14-methyl-pentadecanoyl, iso-C16) + L-serine => CMP + H+ + Phosphatidylserine (14-methyl-pentadecanoyl, iso-C16)  (cytosol)
   Genes: BN3261_RS02085
   MetaNetX MNXR28688

109. isohexadecanoyl-phosphatidylserine decarboxylase, EC 4.1.1.65
   H+ + Phosphatidylserine (14-methyl-pentadecanoyl, iso-C16) => CO2 + Phosphatidylethanolamine (14-methyl-pentadecanoyl, iso-C16)  (cytosol)
   Genes: BN3261_RS02090
   MetaNetX MNXR28694

110. isoheptadecanoyl-glycerol-3-phosphate O-acyltransferase, EC 2.3.1.15
   Glycerol 3-phosphate + fa11coa, Iso-C17:0 CoA Isoheptadecanoyl-CoA => 1-isoheptadecanoyl-sn-glycerol 3-phosphate (15-methyl-hexadecanoyl, iso-C17) + CoA  (cytosol)
   Genes: BN3261_RS07505 and BN3261_RS07855
   MetaNetX MNXR28662

111. isoheptadecanoyl-1-acylglycerol-3-phosphate O-acyltransferase, EC 2.3.1.51
   1-isoheptadecanoyl-sn-glycerol 3-phosphate (15-methyl-hexadecanoyl, iso-C17) + fa11coa, Iso-C17:0 CoA Isoheptadecanoyl-CoA => CoA + 1,2-diisoheptadecanoyl-sn-glycerol 3-phosphate (15-methyl-hexadecanoyl, iso-C17)  (cytosol)
   Genes: BN3261_RS13260 or BN3261_RS11425
   MetaNetX MNXR28672

112. isoheptadecanoyl-phosphatidate cytidylyltransferase, EC 2.7.7.41
   CTP + H+ + 1,2-diisoheptadecanoyl-sn-glycerol 3-phosphate (15-methyl-hexadecanoyl, iso-C17) => CDP-1,2-diisoheptadecanoylglycerol (15-methyl-hexadecanoyl, iso-C17) + Diphosphate  (cytosol)
   Genes: BN3261_RS12105
   MetaNetX MNXR80501

113. isoheptadecanoyl-CDPdiacylglycerolsn-glycerol-3-phosphate 3-phosphatidyltransferase, EC 2.7.8.5
   CDP-1,2-diisoheptadecanoylglycerol (15-methyl-hexadecanoyl, iso-C17) + Glycerol 3-phosphate => CMP + H+ + Phosphatidylglycerophosphate (15-methyl-hexadecanoyl, iso-C17)  (cytosol)
   Genes: BN3261_RS07285 or BN3261_RS13635
   MetaNetX MNXR28716

114. isoheptadecanoyl-Phosphatidylglycerophosphate phosphohydrolase, EC 3.1.3.27
   H2O + Phosphatidylglycerophosphate (15-methyl-hexadecanoyl, iso-C17) => Phosphatidylglycerol (15-methyl-hexadecanoyl, iso-C17) + phosphate  (cytosol)
   MetaNetX MNXR28722

115. isoheptadecanoyl-CDPdiacylglycerol-serine O-phosphatidyltransferase, EC 2.7.8.8
   CDP-1,2-diisoheptadecanoylglycerol (15-methyl-hexadecanoyl, iso-C17) + L-serine => CMP + H+ + Phosphatidylserine (15-methyl-hexadecanoyl, iso-C17)  (cytosol)
   Genes: BN3261_RS02085
   MetaNetX MNXR28683

116. isoheptadecanoyl-phosphatidylserine decarboxylase, EC 4.1.1.65
   H+ + Phosphatidylserine (15-methyl-hexadecanoyl, iso-C17) => CO2 + Phosphatidylethanolamine (15-methyl-hexadecanoyl, iso-C17)  (cytosol)
   Genes: BN3261_RS02090
   MetaNetX MNXR28689

117. isoheptadecanoyl-phosphatidic acid phosphatase, EC 3.1.3.4
   H2O + 1,2-diisoheptadecanoyl-sn-glycerol 3-phosphate (15-methyl-hexadecanoyl, iso-C17) => 1,2-Diisoheptadecanoyl-sn-glycerol + phosphate  (cytosol)
   MetaNetX MNXR28695

118. isoheptadecanoyl-Diacylglycerol kinase, EC 2.7.1.107
   1,2-Diisoheptadecanoyl-sn-glycerol + ATP => ADP + H+ + 1,2-diisoheptadecanoyl-sn-glycerol 3-phosphate (15-methyl-hexadecanoyl, iso-C17)  (cytosol)
   Genes: BN3261_RS16235
   MetaNetX MNXR28710

119. glycerol-3-phosphate cytidylyltransferase, EC 2.7.7.39
   CTP + Glycerol 3-phosphate + H+ => CDPglycerol + Diphosphate  (cytosol)
   Genes: BN3261_RS11890
   MetaNetX MNXR99874

120. Glycerol-3-Phosphate Dehydrogenase (NAD), EC 1.1.1.94
   Glycerol 3-phosphate + NAD+ <=> Dihydroxyacetone phosphate + H+ + NADH  (cytosol)
   Genes: BN3261_RS07850
   MetaNetX MNXR2438

121. glycerol-3-phosphate dehydrogenase (NADP), EC 1.1.1.94
   Glycerol 3-phosphate + NADP+ => Dihydroxyacetone phosphate + H+ + NADPH  (cytosol)
   Genes: BN3261_RS07850
   Rhea 11099; KEGG R00844; MetaNetX MNXR99877

122. Phosphatidylserine syntase (n-C18:0), EC 2.7.8.8
   CDP-1,2-dioctadecanoylglycerol + L-serine => CMP + H+ + phosphatidylserine (dioctadecanoyl, n-C18:0)  (cytosol)
   Genes: BN3261_RS02085
   MetaNetX MNXR69817

123. Phosphatidylserine decarboxylase (n-C18:0), EC 4.1.1.65
   H+ + phosphatidylserine (dioctadecanoyl, n-C18:0) => CO2 + phosphatidylethanolamine (dioctadecanoyl, n-C18:0)  (cytosol)
   Genes: BN3261_RS02090
   MetaNetX MNXR69806

124. diacylglycerol kinase (n-C12:0), EC 2.7.1.107
   1,2-Diacyl-sn-glycerol (didodecanoyl, n-C12:0) + ATP => ADP + H+ + 1,2-didodecanoyl-sn-glycerol 3-phosphate  (cytosol)
   Genes: BN3261_RS16235
   MetaNetX MNXR94179

125. diacylglycerol kinase (n-C14:0), EC 2.7.1.107
   1,2-Diacyl-sn-glycerol (ditetradecanoyl, n-C14:0) + ATP => ADP + H+ + 1,2-ditetradecanoyl-sn-glycerol 3-phosphate  (cytosol)
   Genes: BN3261_RS16235
   MetaNetX MNXR94180

126. diacylglycerol kinase (n-C14:1), EC 2.7.1.107
   1,2-Diacyl-sn-glycerol (ditetradec-7-enoyl, n-C14:1) + ATP => ADP + H+ + 1,2-ditetradec-7-enoyl-sn-glycerol 3-phosphate  (cytosol)
   Genes: BN3261_RS16235
   MetaNetX MNXR94181

127. diacylglycerol kinase (n-C16:0), EC 2.7.1.107
   1,2-Diacyl-sn-glycerol (dihexadecanoyl, n-C16:0) + ATP => ADP + H+ + 1,2-dihexadecanoyl-sn-glycerol 3-phosphate  (cytosol)
   Genes: BN3261_RS16235
   MetaNetX MNXR82117

128. diacylglycerol kinase (n-C16:1), EC 2.7.1.107
   1,2-Diacyl-sn-glycerol (dihexadec-9-enoyl, n-C16:1) + ATP => ADP + H+ + 1,2-dihexadec-9-enoyl-sn-glycerol 3-phosphate  (cytosol)
   Genes: BN3261_RS16235
   MetaNetX MNXR94182

129. diacylglycerol kinase (n-C18:0), EC 2.7.1.107
   1,2-Diacyl-sn-glycerol (dioctadecanoyl, n-C18:0) + ATP => ADP + H+ + 1,2-dioctadecanoyl-sn-glycerol 3-phosphate  (cytosol)
   Genes: BN3261_RS16235
   MetaNetX MNXR94183

130. diacylglycerol kinase (n-C18:1), EC 2.7.1.107
   1,2-Diacyl-sn-glycerol (dioctadec-11-enoyl, n-C18:1) + ATP => ADP + H+ + 1,2-dioctadec-11-enoyl-sn-glycerol 3-phosphate  (cytosol)
   Genes: BN3261_RS16235
   MetaNetX MNXR94184

131. Glycerophosphodiester Phosphodiesterase (Glycerophosphocholine), EC 3.1.4.2, 3.1.4.46
   sn-Glycero-3-phosphocholine + H2O => Choline + Glycerol 3-phosphate + H+  (cytosol)
   Genes: BN3261_RS09790
   Rhea 16064; KEGG R01030; MetaNetX MNXR100410

132. anteisopentadecanoyl-Diacylglycerol kinase, EC 2.7.1.107
   1,2-Dianteisopentadecanoyl-sn-glycerol + ATP => ADP + H+ + 1,2-dianteisopentadecanoyl-sn-glycerol 3-phosphate (12-methyl-tetradecanoyl, anteiso-C15)  (cytosol)
   Genes: BN3261_RS16235
   MetaNetX MNXR28714

133. isohexadecanoyl-Diacylglycerol kinase, EC 2.7.1.107
   1,2-Diisohexadecanoyl-sn-glycerol + ATP => ADP + H+ + 1,2-diisohexadecanoyl-sn-glycerol 3-phosphate (14-methyl-pentadecanoyl, iso-C16)  (cytosol)
   Genes: BN3261_RS16235
   MetaNetX MNXR28715

134. isopentadecanoyl-Diacylglycerol kinase, EC 2.7.1.107
   1,2-Diisopentadecanoyl-sn-glycerol + ATP => ADP + H+ + 1,2-diisopentadecanoyl-sn-glycerol 3-phosphate (13-methyl-tetradecanoyl, iso-C15)  (cytosol)
   Genes: BN3261_RS16235
   MetaNetX MNXR28713

135. isotetradecanoyl-Diacylglycerol kinase, EC 2.7.1.107
   1,2-Diisotetradecanoyl-sn-glycerol + ATP => ADP + H+ + 1,2-diisotetradecanoyl-sn-glycerol 3-phosphate (12-methyl-tridecanoyl, iso-C14)  (cytosol)
   Genes: BN3261_RS16235
   MetaNetX MNXR28712

136. Lysophospholipase L1 (2-acylglycerophosphoethanolamine, n-C12:0), EC 3.1.1.5
   1-Acyl-sn-glycero-3-phosphoethanolamine (n-C12:0) + H2O => laurate + sn-Glycero-3-phosphoethanolamine + H+  (cytosol)
   Genes: (BN3261_RS03000 or BN3261_RS07460) or BN3261_RS10850
   MetaNetX MNXR94194

137. Glycerophosphodiester phosphodiesterase (Glycerophosphoethanolamine), EC 3.1.4.46
   sn-Glycero-3-phosphoethanolamine + H2O => Ethanolamine + Glycerol 3-phosphate + H+  (cytosol)
   Genes: BN3261_RS09790
   MetaNetX MNXR2803

138. Lysophospholipase L1 (2-acylglycerophosphoethanolamine, n-C14:0), EC 3.1.1.5
   1-Acyl-sn-glycero-3-phosphoethanolamine (n-C14:0) + H2O => sn-Glycero-3-phosphoethanolamine + H+ + tetradecanoate (n-C14:0)  (cytosol)
   Genes: (BN3261_RS03000 or BN3261_RS07460) or BN3261_RS10850
   MetaNetX MNXR3277

139. Lysophospholipase L1 (2-acylglycerophosphoethanolamine, n-C14:1), EC 3.1.1.5
   1-Acyl-sn-glycero-3-phosphoethanolamine (n-C14:1) + H2O => sn-Glycero-3-phosphoethanolamine + H+ + tetradecenoate (n-C14:1)  (cytosol)
   Genes: (BN3261_RS07460 or BN3261_RS03000) or BN3261_RS10850
   MetaNetX MNXR94195

140. Lysophospholipase L1 (2-acylglycerophosphoethanolamine, n-C16:0), EC 3.1.1.5
   1-Acyl-sn-glycero-3-phosphoethanolamine (n-C16:0) + H2O => sn-Glycero-3-phosphoethanolamine + H+ + Hexadecanoate (n-C16:0)  (cytosol)
   Genes: (BN3261_RS07460 or BN3261_RS03000) or BN3261_RS10850
   MetaNetX MNXR3279

141. Lysophospholipase L1 (2-acylglycerophosphoethanolamine, n-C16:1), EC 3.1.1.5
   1-Acyl-sn-glycero-3-phosphoethanolamine (n-C16:1) + H2O => sn-Glycero-3-phosphoethanolamine + H+ + Hexadecenoate (n-C16:1)  (cytosol)
   Genes: (BN3261_RS03000 or BN3261_RS07460) or BN3261_RS10850
   MetaNetX MNXR94196

142. Lysophospholipase L1 (2-acylglycerophosphoethanolamine, n-C18:0), EC 3.1.1.5
   1-Acyl-sn-glycero-3-phosphoethanolamine (n-C18:0) + H2O => sn-Glycero-3-phosphoethanolamine + H+ + octadecanoate (n-C18:0)  (cytosol)
   Genes: (BN3261_RS07460 or BN3261_RS03000) or BN3261_RS10850
   MetaNetX MNXR80382

143. Lysophospholipase L1 (2-acylglycerophosphoethanolamine, n-C18:1), EC 3.1.1.5
   1-Acyl-sn-glycero-3-phosphoethanolamine (n-C18:1) + H2O => sn-Glycero-3-phosphoethanolamine + H+ + octadecenoate (n-C18:1)  (cytosol)
   Genes: (BN3261_RS03000 or BN3261_RS07460) or BN3261_RS10850
   MetaNetX MNXR80383

144. Lysophospholipase L1 (2-acylglycerophosphoglycerol, n-C12:0), EC 3.1.1.5
   1-Acyl-sn-glycero-3-phosphoglycerol (n-C12:0) + H2O => laurate + Glycerophosphoglycerol + H+  (cytosol)
   Genes: (BN3261_RS03000 or BN3261_RS07460) or BN3261_RS10850
   MetaNetX MNXR94197

145. Glycerophosphodiester phosphodiesterase (Glycerophosphoglycerol), EC 3.1.4.46
   Glycerophosphoglycerol + H2O => Glycerol 3-phosphate + Glycerol + H+  (cytosol)
   Genes: BN3261_RS09790
   MetaNetX MNXR69183

146. Lysophospholipase L1 (2-acylglycerophosphoglycerol, n-C14:0), EC 3.1.1.5
   1-Acyl-sn-glycero-3-phosphoglycerol (n-C14:0) + H2O => Glycerophosphoglycerol + H+ + tetradecanoate (n-C14:0)  (cytosol)
   Genes: (BN3261_RS03000 or BN3261_RS07460) or BN3261_RS10850
   MetaNetX MNXR94198

147. Lysophospholipase L1 (2-acylglycerophosphoglycerol, n-C14:1), EC 3.1.1.5
   1-Acyl-sn-glycero-3-phosphoglycerol (n-C14:1) + H2O => Glycerophosphoglycerol + H+ + tetradecenoate (n-C14:1)  (cytosol)
   Genes: (BN3261_RS07460 or BN3261_RS03000) or BN3261_RS10850
   MetaNetX MNXR94199

148. Lysophospholipase L1 (2-acylglycerophosphoglycerol, n-C16:0), EC 3.1.1.5
   1-Acyl-sn-glycero-3-phosphoglycerol (n-C16:0) + H2O => Glycerophosphoglycerol + H+ + Hexadecanoate (n-C16:0)  (cytosol)
   Genes: (BN3261_RS03000 or BN3261_RS07460) or BN3261_RS10850
   MetaNetX MNXR94200

149. Lysophospholipase L1 (2-acylglycerophosphoglycerol, n-C16:1), EC 3.1.1.5
   1-Acyl-sn-glycero-3-phosphoglycerol (n-C16:1) + H2O => Glycerophosphoglycerol + H+ + Hexadecenoate (n-C16:1)  (cytosol)
   Genes: (BN3261_RS03000 or BN3261_RS07460) or BN3261_RS10850
   MetaNetX MNXR94201

150. Lysophospholipase L1 (2-acylglycerophosphoglycerol, n-C18:0), EC 3.1.1.5
   1-Acyl-sn-glycero-3-phosphoglycerol (n-C18:0) + H2O => Glycerophosphoglycerol + H+ + octadecanoate (n-C18:0)  (cytosol)
   Genes: (BN3261_RS07460 or BN3261_RS03000) or BN3261_RS10850
   MetaNetX MNXR94202

151. Lysophospholipase L1 (2-acylglycerophosphoglycerol, n-C18:1), EC 3.1.1.5
   1-Acyl-sn-glycero-3-phosphoglycerol (n-C18:1) + H2O => Glycerophosphoglycerol + H+ + octadecenoate (n-C18:1)  (cytosol)
   Genes: (BN3261_RS03000 or BN3261_RS07460) or BN3261_RS10850
   MetaNetX MNXR69346

152. Lysophospholipase L2 (2-acylglycerophosphotidate, n-C12:0), EC 3.1.1.5
   2-dodecanoyl-sn-glycerol 3-phosphate + H2O => laurate + Glycerol 3-phosphate + 2 H+  (cytosol)
   Genes: (BN3261_RS07460 or BN3261_RS03000) or BN3261_RS10850
   MetaNetX MNXR69347

153. Lysophospholipase L2 (2-acylglycerophosphotidate, n-C14:0), EC 3.1.1.5
   2-tetradecanoyl-sn-glycerol 3-phosphate + H2O => Glycerol 3-phosphate + 2 H+ + tetradecanoate (n-C14:0)  (cytosol)
   Genes: (BN3261_RS03000 or BN3261_RS07460) or BN3261_RS10850
   MetaNetX MNXR69348

154. Lysophospholipase L2 (2-acylglycerophosphotidate, n-C14:1), EC 3.1.1.5
   2-tetradec-7-enoyl-sn-glycerol 3-phosphate + H2O => Glycerol 3-phosphate + 2 H+ + tetradecenoate (n-C14:1)  (cytosol)
   Genes: (BN3261_RS03000 or BN3261_RS07460) or BN3261_RS10850
   MetaNetX MNXR69349

155. Lysophospholipase L2 (2-acylglycerophosphotidate, n-C16:0), EC 3.1.1.5
   2-hexadecanoyl-sn-glycerol 3-phosphate + H2O => Glycerol 3-phosphate + 2 H+ + Hexadecanoate (n-C16:0)  (cytosol)
   Genes: (BN3261_RS03000 or BN3261_RS07460) or BN3261_RS10850
   MetaNetX MNXR83224

156. Lysophospholipase L2 (2-acylglycerophosphotidate, n-C16:1), EC 3.1.1.5
   2-hexadec-9-enoyl-sn-glycerol 3-phosphate + H2O => Glycerol 3-phosphate + 2 H+ + Hexadecenoate (n-C16:1)  (cytosol)
   Genes: (BN3261_RS07460 or BN3261_RS03000) or BN3261_RS10850
   MetaNetX MNXR80385

157. Lysophospholipase L2 (2-acylglycerophosphotidate, n-C18:0), EC 3.1.1.5
   2-octadecanoyl-sn-glycerol 3-phosphate + H2O => Glycerol 3-phosphate + 2 H+ + octadecanoate (n-C18:0)  (cytosol)
   Genes: (BN3261_RS03000 or BN3261_RS07460) or BN3261_RS10850
   MetaNetX MNXR83225

158. Lysophospholipase L2 (2-acylglycerophosphotidate, n-C18:1), EC 3.1.1.5
   2-octadec-11-enoyl-sn-glycerol 3-phosphate + H2O => Glycerol 3-phosphate + 2 H+ + octadecenoate (n-C18:1)  (cytosol)
   Genes: (BN3261_RS07460 or BN3261_RS03000) or BN3261_RS10850
   MetaNetX MNXR69352

159. Lysophospholipase L2 (2-acylglycerophosphoethanolamine, n-C12:0), EC 3.1.1.5
   2-Acyl-sn-glycero-3-phosphoethanolamine (n-C12:0) + H2O => laurate + sn-Glycero-3-phosphoethanolamine + H+  (cytosol)
   Genes: (BN3261_RS07460 or BN3261_RS03000) or BN3261_RS10850
   MetaNetX MNXR94217

160. Lysophospholipase L2 (2-acylglycerophosphoethanolamine, n-C14:0), EC 3.1.1.5
   2-Acyl-sn-glycero-3-phosphoethanolamine (n-C14:0) + H2O => sn-Glycero-3-phosphoethanolamine + H+ + tetradecanoate (n-C14:0)  (cytosol)
   Genes: (BN3261_RS03000 or BN3261_RS07460) or BN3261_RS10850
   MetaNetX MNXR3312

161. Lysophospholipase L2 (2-acylglycerophosphoethanolamine, n-C14:1), EC 3.1.1.5
   2-Acyl-sn-glycero-3-phosphoethanolamine (n-C14:1) + H2O => sn-Glycero-3-phosphoethanolamine + H+ + tetradecenoate (n-C14:1)  (cytosol)
   Genes: (BN3261_RS03000 or BN3261_RS07460) or BN3261_RS10850
   MetaNetX MNXR94218

162. Lysophospholipase L2 (2-acylglycerophosphoethanolamine, n-C16:0), EC 3.1.1.5
   2-Acyl-sn-glycero-3-phosphoethanolamine (n-C16:0) + H2O => sn-Glycero-3-phosphoethanolamine + H+ + Hexadecanoate (n-C16:0)  (cytosol)
   Genes: (BN3261_RS07460 or BN3261_RS03000) or BN3261_RS10850
   MetaNetX MNXR69370

163. Lysophospholipase L2 (2-acylglycerophosphoethanolamine, n-C16:1), EC 3.1.1.5
   2-Acyl-sn-glycero-3-phosphoethanolamine (n-C16:1) + H2O => sn-Glycero-3-phosphoethanolamine + H+ + Hexadecenoate (n-C16:1)  (cytosol)
   Genes: (BN3261_RS07460 or BN3261_RS03000) or BN3261_RS10850
   MetaNetX MNXR94219

164. Lysophospholipase L2 (2-acylglycerophosphoethanolamine, n-C18:0), EC 3.1.1.5
   2-Acyl-sn-glycero-3-phosphoethanolamine (n-C18:0) + H2O => sn-Glycero-3-phosphoethanolamine + H+ + octadecanoate (n-C18:0)  (cytosol)
   Genes: (BN3261_RS07460 or BN3261_RS03000) or BN3261_RS10850
   MetaNetX MNXR69371

165. Lysophospholipase L2 (2-acylglycerophosphoethanolamine, n-C18:1), EC 3.1.1.5
   2-Acyl-sn-glycero-3-phosphoethanolamine (n-C18:1) + H2O => sn-Glycero-3-phosphoethanolamine + H+ + octadecenoate (n-C18:1)  (cytosol)
   Genes: (BN3261_RS07460 or BN3261_RS03000) or BN3261_RS10850
   MetaNetX MNXR94220

166. Lysophospholipase L2 (2-acylglycerophosphoglycerol, n-C12:0), EC 3.1.1.5
   2-Acyl-sn-glycero-3-phosphoglycerol (n-C12:0) + H2O => laurate + Glycerophosphoglycerol + H+  (cytosol)
   Genes: (BN3261_RS07460 or BN3261_RS03000) or BN3261_RS10850
   MetaNetX MNXR94221

167. Lysophospholipase L2 (2-acylglycerophosphoglycerol, n-C14:0), EC 3.1.1.5
   2-Acyl-sn-glycero-3-phosphoglycerol (n-C14:0) + H2O => Glycerophosphoglycerol + H+ + tetradecanoate (n-C14:0)  (cytosol)
   Genes: (BN3261_RS07460 or BN3261_RS03000) or BN3261_RS10850
   MetaNetX MNXR94222

168. Lysophospholipase L2 (2-acylglycerophosphoglycerol, n-C14:1), EC 3.1.1.5
   2-Acyl-sn-glycero-3-phosphoglycerol (n-C14:1) + H2O => Glycerophosphoglycerol + H+ + tetradecenoate (n-C14:1)  (cytosol)
   Genes: (BN3261_RS03000 or BN3261_RS07460) or BN3261_RS10850
   MetaNetX MNXR94223

169. Lysophospholipase L2 (2-acylglycerophosphoglycerol, n-C16:0), EC 3.1.1.5
   2-Acyl-sn-glycero-3-phosphoglycerol (n-C16:0) + H2O => Glycerophosphoglycerol + H+ + Hexadecanoate (n-C16:0)  (cytosol)
   Genes: (BN3261_RS03000 or BN3261_RS07460) or BN3261_RS10850
   MetaNetX MNXR94224

170. Lysophospholipase L2 (2-acylglycerophosphoglycerol, n-C16:1), EC 3.1.1.5
   2-Acyl-sn-glycero-3-phosphoglycerol (n-C16:1) + H2O => Glycerophosphoglycerol + H+ + Hexadecenoate (n-C16:1)  (cytosol)
   Genes: (BN3261_RS07460 or BN3261_RS03000) or BN3261_RS10850
   MetaNetX MNXR94225

171. Lysophospholipase L2 (2-acylglycerophosphoglycerol, n-C18:0), EC 3.1.1.5
   2-Acyl-sn-glycero-3-phosphoglycerol (n-C18:0) + H2O => Glycerophosphoglycerol + H+ + octadecanoate (n-C18:0)  (cytosol)
   Genes: (BN3261_RS03000 or BN3261_RS07460) or BN3261_RS10850
   MetaNetX MNXR94226

172. Lysophospholipase L2 (2-acylglycerophosphoglycerol, n-C18:1), EC 3.1.1.5
   2-Acyl-sn-glycero-3-phosphoglycerol (n-C18:1) + H2O => Glycerophosphoglycerol + H+ + octadecenoate (n-C18:1)  (cytosol)
   Genes: (BN3261_RS03000 or BN3261_RS07460) or BN3261_RS10850
   MetaNetX MNXR94227